PlantCoreMetabolism v1.3.0 (lisa-schoenherr/BHAC_C3_C4_model): ornithinebiosynthesis
Organism: an organism or community that the file does not name
3 reactions.

1. ACETYLGLUTKIN-RXN:Acetylglutamate kinase (ACETYLGLUTKIN_RXN_p), EC 2.7.2.8
   ACETYL-GLU + 0.1 H+ + ATP → N-ACETYL-GLUTAMYL-P + ADP  (plastid)

2. N-ACETYLGLUTPREDUCT-RXN:N-acetyl-γ-glutamyl-phosphate reductase (N_ACETYLGLUTPREDUCT_RXN_p), EC 1.2.1.38
   H+ + N-ACETYL-GLUTAMYL-P + NADPH → NADP + Pi + CPD-469  (plastid)

3. ACETYLORNTRANSAM-RXN:Acetylornithine aminotransferase (ACETYLORNTRANSAM_RXN_p), EC 2.6.1.11
   L-Glutamate + CPD-469 → N-ALPHA-ACETYLORNITHINE + 2-KETOGLUTARATE  (plastid)